One subsystem of KBase model GCF_000013425.1, a genome-scale metabolic model of Staphylococcus aureus subsp. aureus NCTC 8325: 87 reactions and 15 genes.
The model file names no subsystems; reactions are grouped by the subsystem or pathway that their identifiers have in BiGG, VMH, KEGG or MetaCyc, so a group may be only a fragment of its pathway.

reaction | equation | compartment | EC | gene rule | PMID
Lysophospholipase L1 (2-acylglycerophosphoethanolamine, n-C16:1) (periplasm) | H2O + 1-Acyl-sn-glycero-3-phosphoethanolamine hexadec-9-enoyl ⇌ H+ + Glycerophosphoethanolamine + hexadecenoate | cytosol | 3.1.1.5 | SAOUHSC_01882 and SAOUHSC_01279 | -
Lysophospholipase L2 (2-acylglycerophosphoethanolamine, n-C12:0) | H2O + 2-Acyl-sn-glycero-3-phosphoethanolamine dodecanoyl ⇌ H+ + Glycerophosphoethanolamine + ddca | cytosol | 3.1.1.5 | SAOUHSC_01882 and SAOUHSC_01279 | -
Lysophospholipase L1 (2-acylglycerophosphoethanolamine, n-C18:1) (periplasm) | H2O + L-2-Lysophosphatidylethanolamine ⇌ H+ + Glycerophosphoethanolamine + octadecenoate | cytosol | 3.1.1.5 | SAOUHSC_01882 and SAOUHSC_01279 | -
Lysophospholipase L2 (2-acylglycerophosphoethanolamine, n-C16:0) | H2O + 2-Acyl-sn-glycero-3-phosphoethanolamine (n-C16:0) ⇌ H+ + Palmitate + Glycerophosphoethanolamine | cytosol | 3.1.1.5 | SAOUHSC_01882 and SAOUHSC_01279 | -
Lysophospholipase L1 (2-acylglycerophosphotidate, n-C16:0) (periplasm) | H2O + 1-hexadecanoyl-sn-glycerol 3-phosphate ⇌ 2 H+ + Glycerol-3-phosphate + Palmitate | cytosol | 3.1.1.5 | SAOUHSC_01882 and SAOUHSC_01279 | -
Lysophospholipase L2 (2-acylglycerophosphotidate, n-C12:0) | H2O + 2-dodecanoyl-sn-glycerol 3-phosphate ⇌ 2 H+ + Glycerol-3-phosphate + ddca | cytosol | 3.1.1.5 | SAOUHSC_01882 and SAOUHSC_01279 | -
Lysophospholipase L1 (2-acylglycerophosphotidate, n-C12:0) (periplasm) | H2O + 1-dodecanoyl-sn-glycerol 3-phosphate ⇌ H+ + Glycerol-3-phosphate + ddca | cytosol | 3.1.1.5 | SAOUHSC_01882 and SAOUHSC_01279 | -
Lysophospholipase L2 (2-acylglycerophosphotidate, n-C18:1) | H2O + 2-octadec-11-enoyl-sn-glycerol 3-phosphate ⇌ 2 H+ + Glycerol-3-phosphate + octadecenoate | cytosol | 3.1.1.5 | SAOUHSC_01882 and SAOUHSC_01279 | -
Lysophospholipase L1 (2-acylglycerophosphotidate, n-C18:1) (periplasm) | H2O + 1-octadec-11-enoyl-sn-glycerol 3-phosphate ⇌ 2 H+ + Glycerol-3-phosphate + octadecenoate | cytosol | 3.1.1.5 | SAOUHSC_01882 and SAOUHSC_01279 | -
sn-Glycerol-3-phosphate:NADP+ 2-oxidoreductase | NADP + Glycerol-3-phosphate ⇌ NADPH + H+ + Glycerone-phosphate | cytosol | 1.1.1.94 | gpsA | -
sn-Glycerol-3-phosphate:NAD+ 2-oxidoreductase | NAD + Glycerol-3-phosphate ⇌ NADH + H+ + Glycerone-phosphate | cytosol | 1.1.1.8, 1.1.1.94 | gpsA | -
sn-Glycerol-3-phosphate:(acceptor) 2-oxidoreductase | FAD + H+ + Glycerol-3-phosphate ⇌ Glycerone-phosphate + FADH2 | cytosol | 1.1.5.3, 1.1.99.5 | SAOUHSC_01278 | -
glycerol-3-phosphate acyltransferase (C18:0) | H+ + Glycerol-3-phosphate + Octadecanoyl-ACP → ACP + 1-octadecanoyl-sn-glycerol 3-phosphate | cytosol | 2.3.1.15 | SAOUHSC_01197 and SAOUHSC_01350 | -
Lysophospholipase L1 (2-acylglycerophosphotidate, n-C18:0) (periplasm) | H2O + 1-octadecanoyl-sn-glycerol 3-phosphate ⇌ H+ + Glycerol-3-phosphate + ocdca | cytosol | 3.1.1.5 | SAOUHSC_01882 and SAOUHSC_01279 | -
Phosphatidylglycerol synthase (n-C16:0) | Glycerol-3-phosphate + CDP-1,2-dihexadecanoylglycerol ⇌ CMP + Phosphatidylglycerophosphate dihexadecanoyl | cytosol | 2.7.8.5 | SAOUHSC_01260 | -
Phosphatidylglycerol synthase (n-C18:1) | Glycerol-3-phosphate + CDP-1,2-dioctadec-11-enoylglycerol ⇌ CMP + Phosphatidylglycerophosphate dioctadec-11-enoyl | cytosol | 2.7.8.5 | SAOUHSC_01260 | -
Lysophospholipase L2 (2-acylglycerophosphotidate, n-C18:0) | H2O + 2-octadecanoyl-sn-glycerol 3-phosphate ⇌ 2 H+ + Glycerol-3-phosphate + ocdca | cytosol | 3.1.1.5 | SAOUHSC_01882 and SAOUHSC_01279 | -
Lysophospholipase L2 (2-acylglycerophosphotidate, n-C16:1) | H2O + 2-hexadec-9-enoyl-sn-glycerol 3-phosphate ⇌ 2 H+ + Glycerol-3-phosphate + hexadecenoate | cytosol | 3.1.1.5 | SAOUHSC_01882 and SAOUHSC_01279 | -
glycerol-3-phosphate acyltransferase (C12:0) | Glycerol-3-phosphate + Dodecanoyl-ACP → ACP + 1-dodecanoyl-sn-glycerol 3-phosphate | cytosol | 2.3.1.15 | SAOUHSC_01197 and SAOUHSC_01350 | -
1-tetradecanoyl-sn-glycerol 3-phosphate O-acyltransferase (n-C12:0) | H+ + Dodecanoyl-ACP + 1-dodecanoyl-sn-glycerol 3-phosphate → ACP + 1,2-didodecanoyl-sn-glycerol 3-phosphate | cytosol | 2.3.1.51 | SAOUHSC_01837 | -
CDP-diacylglycerol synthetase (n-C12:0) | CTP + 1,2-didodecanoyl-sn-glycerol 3-phosphate ⇌ PPi + H+ + CDP-1,2-didodecanoylglycerol | cytosol | 2.7.7.41 | SAOUHSC_01238 | -
Phosphatidylglycerol synthase (n-C12:0) | Glycerol-3-phosphate + CDP-1,2-didodecanoylglycerol ⇌ CMP + Phosphatidylglycerophosphate didodecanoyl | cytosol | 2.7.8.5 | SAOUHSC_01260 | -
diacylglycerol kinase (n-C12:0) | ATP + 1,2-Diacyl-sn-glycerol didodecanoyl ⇌ ADP + 1,2-didodecanoyl-sn-glycerol 3-phosphate | cytosol | 2.7.1.107 | SAOUHSC_01671 | -
Phosphatidylglycerol synthase (n-C18:0) | Glycerol-3-phosphate + CDP-1,2-dioctadecanoylglycerol ⇌ CMP + Phosphatidylglycerophosphate dioctadecanoyl | cytosol | 2.7.8.5 | SAOUHSC_01260 | -
phosphatidylglycerol phosphate phosphatase (n-C18:0) | H2O + Phosphatidylglycerophosphate dioctadecanoyl → Phosphate + H+ + Phosphatidylglycerol dioctadecanoyl | cytosol | 3.1.3.27 | - | -
Lysophospholipase L2 (2-acylglycerophosphotidate, n-C16:0) | H2O + 2-hexadecanoyl-sn-glycerol 3-phosphate ⇌ 2 H+ + Glycerol-3-phosphate + Palmitate | cytosol | 3.1.1.5 | SAOUHSC_01882 and SAOUHSC_01279 | -
glycerol-3-phosphate acyltransferase (C14:0) | Glycerol-3-phosphate + Myristoyl-ACP → ACP + 1-tetradecanoyl-sn-glycerol 3-phosphate | cytosol | 2.3.1.15 | SAOUHSC_01197 and SAOUHSC_01350 | -
1-tetradecanoyl-sn-glycerol 3-phosphate O-acyltransferase (n-C14:0) | H+ + Myristoyl-ACP + 1-tetradecanoyl-sn-glycerol 3-phosphate → ACP + 1,2-ditetradecanoyl-sn-glycerol 3-phosphate | cytosol | 2.3.1.51 | SAOUHSC_01837 | -
CDP-diacylglycerol synthetase (n-C14:0) | CTP + 1,2-ditetradecanoyl-sn-glycerol 3-phosphate ⇌ PPi + H+ + CDP-1,2-ditetradecanoylglycerol | cytosol | 2.7.7.41 | SAOUHSC_01238 | -
Phosphatidylglycerol synthase (n-C14:0) | Glycerol-3-phosphate + CDP-1,2-ditetradecanoylglycerol ⇌ CMP + Phosphatidylglycerophosphate ditetradecanoyl | cytosol | 2.7.8.5 | SAOUHSC_01260 | -
diacylglycerol kinase (n-C14:0) | ATP + 1,2-Diacyl-sn-glycerol ditetradecanoyl ⇌ ADP + 1,2-ditetradecanoyl-sn-glycerol 3-phosphate | cytosol | 2.7.1.107 | SAOUHSC_01671 | -
Lysophospholipase L1 (2-acylglycerophosphotidate, n-C14:0) (periplasm) | H2O + 1-tetradecanoyl-sn-glycerol 3-phosphate ⇌ H+ + Glycerol-3-phosphate + Myristic acid | cytosol | 3.1.1.5 | SAOUHSC_01882 and SAOUHSC_01279 | -
glycerol-3-phosphate acyltransferase (C18:1) | 2 H+ + Glycerol-3-phosphate + Octadecenoyl-ACP → ACP + 1-octadec-11-enoyl-sn-glycerol 3-phosphate | cytosol | 2.3.1.15 | SAOUHSC_01197 and SAOUHSC_01350 | -
1-octadec-7-enoyl-sn-glycerol 3-phosphate O-acyltransferase (n-C18:1) | H+ + Octadecenoyl-ACP + 1-octadec-11-enoyl-sn-glycerol 3-phosphate → ACP + 1,2-dioctadec-11-enoyl-sn-glycerol 3-phosphate | cytosol | 2.3.1.51 | SAOUHSC_01837 | -
diacylglycerol kinase (n-C18:1) | ATP + 1,2-Diacyl-sn-glycerol dioctadec-11-enoyl ⇌ ADP + 1,2-dioctadec-11-enoyl-sn-glycerol 3-phosphate | cytosol | 2.7.1.107 | SAOUHSC_01671 | -
CDP-diacylglycerol synthetase (n-C18:1) | CTP + 1,2-dioctadec-11-enoyl-sn-glycerol 3-phosphate ⇌ PPi + H+ + CDP-1,2-dioctadec-11-enoylglycerol | cytosol | 2.7.7.41 | SAOUHSC_01238 | -
Phosphatidylglycerol synthase (n-C14:1) | Glycerol-3-phosphate + CDP-1,2-ditetradec-7-enoylglycerol ⇌ CMP + Phosphatidylglycerophosphate ditetradec-7-enoyl | cytosol | 2.7.8.5 | SAOUHSC_01260 | -
CTP:sn-glycerol-3-phosphate cytidylyltransferase | CTP + Glycerol-3-phosphate ⇌ PPi + CDPglycerol | cytosol | 2.7.7.39 | SAOUHSC_00645 | -
Lysophospholipase L2 (2-acylglycerophosphotidate, n-C14:0) | H2O + 2-tetradecanoyl-sn-glycerol 3-phosphate ⇌ 2 H+ + Glycerol-3-phosphate + Myristic acid | cytosol | 3.1.1.5 | SAOUHSC_01882 and SAOUHSC_01279 | -
glycerol-3-phosphate acyltransferase (C14:1) | 2 H+ + Glycerol-3-phosphate + Tetradecenoyl-ACP → ACP + 1-tetradec-7-enoyl-sn-glycerol 3-phosphate | cytosol | 2.3.1.15 | SAOUHSC_01197 and SAOUHSC_01350 | -
Lysophospholipase L1 (2-acylglycerophosphotidate, n-C14:1) (periplasm) | H2O + 1-tetradec-7-enoyl-sn-glycerol 3-phosphate → 2 H+ + Glycerol-3-phosphate + tetradecenoate | cytosol | 3.1.1.5 | SAOUHSC_01882 and SAOUHSC_01279 | -
glycerol-3-phosphate acyltransferase (C16:1) | 2 H+ + Glycerol-3-phosphate + Hexadecenoyl-ACP → ACP + 1-hexadec-9-enoyl-sn-glycerol 3-phosphate | cytosol | 2.3.1.15 | SAOUHSC_01197 and SAOUHSC_01350 | -
1-hexadec-7-enoyl-sn-glycerol 3-phosphate O-acyltransferase (n-C16:1) | H+ + Hexadecenoyl-ACP + 1-hexadec-9-enoyl-sn-glycerol 3-phosphate → ACP + 1,2-dihexadec-9-enoyl-sn-glycerol 3-phosphate | cytosol | 2.3.1.51 | SAOUHSC_01837 | -
CDP-diacylglycerol synthetase (n-C16:1) | CTP + 1,2-dihexadec-9-enoyl-sn-glycerol 3-phosphate ⇌ PPi + H+ + CDP-1,2-dihexadec-9-enoylglycerol | cytosol | 2.7.7.41 | SAOUHSC_01238 | -
Phosphatidylglycerol synthase (n-C16:1) | Glycerol-3-phosphate + CDP-1,2-dihexadec-9-enoylglycerol ⇌ CMP + Phosphatidylglycerophosphate dihexadec-9-enoyl | cytosol | 2.7.8.5 | SAOUHSC_01260 | -
diacylglycerol kinase (n-C16:1) | ATP + 1,2-Diacyl-sn-glycerol dihexadec-9-enoyl ⇌ ADP + 1,2-dihexadec-9-enoyl-sn-glycerol 3-phosphate | cytosol | 2.7.1.107 | SAOUHSC_01671 | -
Lysophospholipase L1 (2-acylglycerophosphotidate, n-C16:1) (periplasm) | H2O + 1-hexadec-9-enoyl-sn-glycerol 3-phosphate ⇌ 2 H+ + Glycerol-3-phosphate + hexadecenoate | cytosol | 3.1.1.5 | SAOUHSC_01882 and SAOUHSC_01279 | -
glycerol-3-phosphate acyltransferase (C16:0) | 2 H+ + Glycerol-3-phosphate + Palmitoyl-ACP → ACP + 1-hexadecanoyl-sn-glycerol 3-phosphate | cytosol | 2.3.1.15 | SAOUHSC_01197 and SAOUHSC_01350 | -
1-hexadecanoyl-sn-glycerol 3-phosphate O-acyltransferase (n-C16:0) | H+ + Palmitoyl-ACP + 1-hexadecanoyl-sn-glycerol 3-phosphate → ACP + 1,2-dihexadecanoyl-sn-glycerol 3-phosphate | cytosol | 2.3.1.51 | SAOUHSC_01837 | -
diacylglycerol kinase (n-C16:0) | ATP + 1,2-Diacyl-sn-glycerol dihexadecanoyl ⇌ ADP + 1,2-dihexadecanoyl-sn-glycerol 3-phosphate | cytosol | 2.7.1.107 | SAOUHSC_01671 | -
CDP-diacylglycerol synthetase (n-C16:0) | CTP + 1,2-dihexadecanoyl-sn-glycerol 3-phosphate ⇌ PPi + H+ + CDP-1,2-dihexadecanoylglycerol | cytosol | 2.7.7.41 | SAOUHSC_01238 | -
Lysophospholipase L1 (2-acylglycerophosphoglycerol, n-C16:1) (periplasm) | H2O + 1-Acyl-sn-glycero-3-phosphoglycerol hexadec-9-enoyl ⇌ H+ + Glycerophosphoglycerol + hexadecenoate | cytosol | 3.1.1.5 | SAOUHSC_01882 and SAOUHSC_01279 | -
Glycerophosphodiester phosphodiesterase (Glycerophosphoglycerol) | H2O + Glycerophosphoglycerol → H+ + Glycerol-3-phosphate + Glycerol | cytosol | 3.1.4.46 | SAOUHSC_01071 or (SAOUHSC_00897 and SAOUHSC_01830 and SAOUHSC_00190) | -
Lysophospholipase L2 (2-acylglycerophosphoglycerol, n-C12:0) | H2O + 2-Acyl-sn-glycero-3-phosphoglycerol dodecanoyl ⇌ H+ + ddca + Glycerophosphoglycerol | cytosol | 3.1.1.5 | SAOUHSC_01882 and SAOUHSC_01279 | -
Lysophospholipase L1 (2-acylglycerophosphoethanolamine, n-C12:0) (periplasm) | H2O + 1-Acyl-sn-glycero-3-phosphoethanolamine dodecanoyl ⇌ H+ + Glycerophosphoethanolamine + ddca | cytosol | 3.1.1.5 | SAOUHSC_01882 and SAOUHSC_01279 | -
Lysophospholipase L2 (2-acylglycerophosphoethanolamine, n-C18:1) | H2O + 2-Acyl-sn-glycero-3-phosphoethanolamine octadec-11-enoyl ⇌ H+ + Glycerophosphoethanolamine + octadecenoate | cytosol | 3.1.1.5 | SAOUHSC_01882 and SAOUHSC_01279 | -
Lysophospholipase L2 (2-acylglycerophosphoethanolamine, n-C14:0) | H2O + 2-Acyl-sn-glycero-3-phosphoethanolamine tetradecanoyl ⇌ H+ + Glycerophosphoethanolamine + Myristic acid | cytosol | 3.1.1.5 | SAOUHSC_01882 and SAOUHSC_01279 | -
Lysophospholipase L2 (2-acylglycerophosphoethanolamine, n-C18:0) | H2O + 2-Acyl-sn-glycero-3-phosphoethanolamine (n-C18:0) ⇌ H+ + Glycerophosphoethanolamine + ocdca | cytosol | 3.1.1.5 | SAOUHSC_01882 and SAOUHSC_01279 | -
Lysophospholipase L1 (2-acylglycerophosphoethanolamine, n-C14:0) (periplasm) | H2O + 1-Acyl-sn-glycero-3-phosphoethanolamine tetradecanoyl ⇌ H+ + Glycerophosphoethanolamine + Myristic acid | cytosol | 3.1.1.5 | SAOUHSC_01882 and SAOUHSC_01279 | -
sn-Glycero-3-phosphoethanolamine glycerophosphohydrolase | H2O + Glycerophosphoethanolamine → H+ + Glycerol-3-phosphate + Aminoethanol | cytosol | 3.1.4.2, 3.1.4.46 | SAOUHSC_01071 or (SAOUHSC_00897 and SAOUHSC_01830 and SAOUHSC_00190) | -
Lysophospholipase L1 (2-acylglycerophosphoethanolamine, n-C16:0) (periplasm) | H2O + 1-Acyl-sn-glycero-3-phosphoethanolamine hexadecanoyl ⇌ H+ + Palmitate + Glycerophosphoethanolamine | cytosol | 3.1.1.5 | SAOUHSC_01882 and SAOUHSC_01279 | -
Lysophospholipase L1 (2-acylglycerophosphoglycerol, n-C16:0) (periplasm) | H2O + 1-Acyl-sn-glycero-3-phosphoglycerol hexadecanoyl ⇌ H+ + Palmitate + Glycerophosphoglycerol | cytosol | 3.1.1.5 | SAOUHSC_01882 and SAOUHSC_01279 | -
Lysophospholipase L2 (2-acylglycerophosphoglycerol, n-C16:0) | H2O + 2-Acyl-sn-glycero-3-phosphoglycerol hexadecanoyl ⇌ H+ + Palmitate + Glycerophosphoglycerol | cytosol | 3.1.1.5 | SAOUHSC_01882 and SAOUHSC_01279 | -
Lysophospholipase L1 (2-acylglycerophosphoglycerol, n-C18:0) (periplasm) | H2O + 1-Acyl-sn-glycero-3-phosphoglycerol octadecanoyl ⇌ H+ + ocdca + Glycerophosphoglycerol | cytosol | 3.1.1.5 | SAOUHSC_01882 and SAOUHSC_01279 | -
Lysophospholipase L2 (2-acylglycerophosphoglycerol, n-C18:0) | H2O + 2-Acyl-sn-glycero-3-phosphoglycerol octadecanoyl ⇌ H+ + ocdca + Glycerophosphoglycerol | cytosol | 3.1.1.5 | SAOUHSC_01882 and SAOUHSC_01279 | -
Lysophospholipase L1 (2-acylglycerophosphoglycerol, n-C14:1) (periplasm) | H2O + 1-Acyl-sn-glycero-3-phosphoglycerol tetradec-7-enoyl ⇌ H+ + Glycerophosphoglycerol + tetradecenoate | cytosol | 3.1.1.5 | SAOUHSC_01882 and SAOUHSC_01279 | -
Lysophospholipase L2 (2-acylglycerophosphoglycerol, n-C14:0) | H2O + 2-Acyl-sn-glycero-3-phosphoglycerol tetradecanoyl ⇌ H+ + Glycerophosphoglycerol + Myristic acid | cytosol | 3.1.1.5 | SAOUHSC_01882 and SAOUHSC_01279 | -
Lysophospholipase L2 (2-acylglycerophosphoglycerol, n-C18:1) | H2O + 2-Acyl-sn-glycero-3-phosphoglycerol octadec-11-enoyl ⇌ H+ + Glycerophosphoglycerol + octadecenoate | cytosol | 3.1.1.5 | SAOUHSC_01882 and SAOUHSC_01279 | -
Lysophospholipase L1 (2-acylglycerophosphoglycerol, n-C12:0) (periplasm) | H2O + 1-Acyl-sn-glycero-3-phosphoglycerol dodecanoyl ⇌ H+ + ddca + Glycerophosphoglycerol | cytosol | 3.1.1.5 | SAOUHSC_01882 and SAOUHSC_01279 | -
Lysophospholipase L1 (2-acylglycerophosphoglycerol, n-C14:0) (periplasm) | H2O + 1-Acyl-sn-glycero-3-phosphoglycerol tetradecanoyl ⇌ H+ + Glycerophosphoglycerol + Myristic acid | cytosol | 3.1.1.5 | SAOUHSC_01882 and SAOUHSC_01279 | -
Lysophospholipase L1 (2-acylglycerophosphoglycerol, n-C18:1) (periplasm) | H2O + 1-Acyl-sn-glycero-3-phosphoglycerol octadec-11-enoyl ⇌ H+ + Glycerophosphoglycerol + octadecenoate | cytosol | 3.1.1.5 | SAOUHSC_01882 and SAOUHSC_01279 | -
Lysophospholipase L2 (2-acylglycerophosphoglycerol, n-C16:1) | H2O + 2-Acyl-sn-glycero-3-phosphoglycerol hexadec-9-enoyl ⇌ H+ + Glycerophosphoglycerol + hexadecenoate | cytosol | 3.1.1.5 | SAOUHSC_01882 and SAOUHSC_01279 | -
Lysophospholipase L2 (2-acylglycerophosphoethanolamine, n-C16:1) | H2O + 2-Acyl-sn-glycero-3-phosphoethanolamine hexadec-9-enoyl ⇌ H+ + Glycerophosphoethanolamine + hexadecenoate | cytosol | 3.1.1.5 | SAOUHSC_01882 and SAOUHSC_01279 | -
Lysophospholipase L1 (2-acylglycerophosphoethanolamine, n-C14:1) (periplasm) | H2O + 1-Acyl-sn-glycero-3-phosphoethanolamine tetradec-7-enoyl ⇌ H+ + Glycerophosphoethanolamine + tetradecenoate | cytosol | 3.1.1.5 | SAOUHSC_01882 and SAOUHSC_01279 | -
1-tetradec-7-enoyl-sn-glycerol 3-phosphate O-acyltransferase (n-C14:1) | H+ + Tetradecenoyl-ACP + 1-tetradec-7-enoyl-sn-glycerol 3-phosphate → ACP + 1,2-ditetradec-7-enoyl-sn-glycerol 3-phosphate | cytosol | 2.3.1.51 | SAOUHSC_01837 | -
diacylglycerol kinase (n-C14:1) | ATP + 1,2-Diacyl-sn-glycerol ditetradec-7-enoyl ⇌ ADP + 1,2-ditetradec-7-enoyl-sn-glycerol 3-phosphate | cytosol | 2.7.1.107 | SAOUHSC_01671 | -
CDP-diacylglycerol synthetase (n-C14:1) | CTP + 1,2-ditetradec-7-enoyl-sn-glycerol 3-phosphate ⇌ PPi + H+ + CDP-1,2-ditetradec-7-enoylglycerol | cytosol | 2.7.7.41 | SAOUHSC_01238 | -
1-octadecanoyl-sn-glycerol 3-phosphate O-acyltransferase (n-C18:0) | 2 H+ + Octadecanoyl-ACP + 1-octadecanoyl-sn-glycerol 3-phosphate → ACP + 1,2-dioctadecanoyl-sn-glycerol 3-phosphate | cytosol | 2.3.1.51 | SAOUHSC_01837 | -
CDP-diacylglycerol synthetase (n-C18:0) | CTP + 1,2-dioctadecanoyl-sn-glycerol 3-phosphate ⇌ PPi + H+ + CDP-1,2-dioctadecanoylglycerol | cytosol | 2.7.7.41 | SAOUHSC_01238 | -
Phosphatidylserine syntase (n-C18:0) | L-Serine + CDP-1,2-dioctadecanoylglycerol → CMP + 2 H+ + phosphatidylserine dioctadecanoyl | cytosol | 2.7.8.8 | - | -
Phosphatidylserine decarboxylase (n-C18:0) | 2 H+ + phosphatidylserine dioctadecanoyl → CO2 + phosphatidylethanolamine dioctadecanoyl | cytosol | 4.1.1.65 | - | -
diacylglycerol kinase (n-C18:0) | ATP + 1,2-Diacyl-sn-glycerol dioctadecanoyl ⇌ ADP + 1,2-dioctadecanoyl-sn-glycerol 3-phosphate | cytosol | 2.7.1.107 | SAOUHSC_01671 | -
sn-Glycero-3-phosphocholine glycerophosphohydrolase | H2O + Glycerophosphocholine → H+ + Glycerol-3-phosphate + Choline | cytosol | 3.1.4.2, 3.1.4.46 | SAOUHSC_01071 or (SAOUHSC_00897 and SAOUHSC_01830 and SAOUHSC_00190) | -
Lysophospholipase L2 (2-acylglycerophosphoglycerol, n-C14:1) | H2O + 2-Acyl-sn-glycero-3-phosphoglycerol tetradec-7-enoyl → H+ + Glycerophosphoglycerol + tetradecenoate | cytosol | 3.1.1.5 | SAOUHSC_01882 and SAOUHSC_01279 | -
Lysophospholipase L2 (2-acylglycerophosphoethanolamine, n-C14:1) | H2O + 2-Acyl-sn-glycero-3-phosphoethanolamine tetradec-7-enoyl → H+ + Glycerophosphoethanolamine + tetradecenoate | cytosol | 3.1.1.5 | SAOUHSC_01882 and SAOUHSC_01279 | -
Lysophospholipase L1 (2-acylglycerophosphoethanolamine, n-C18:0) (periplasm) | H2O + H+ + L-2-Lysophosphatidylethanolamine → Glycerophosphoethanolamine + ocdca | cytosol | 3.1.1.5 | SAOUHSC_01882 and SAOUHSC_01279 | -
Lysophospholipase L2 (2-acylglycerophosphotidate, n-C14:1) | H2O + 2-tetradec-7-enoyl-sn-glycerol 3-phosphate → 2 H+ + Glycerol-3-phosphate + tetradecenoate | cytosol | 3.1.1.5 | SAOUHSC_01882 and SAOUHSC_01279 | -

Genes: SAOUHSC_01882, SAOUHSC_01279, SAOUHSC_01837, SAOUHSC_01671, SAOUHSC_01238, SAOUHSC_01071, SAOUHSC_00897, SAOUHSC_01830, SAOUHSC_00190, gpsA, SAOUHSC_01197, SAOUHSC_01350, SAOUHSC_01260, SAOUHSC_01278, SAOUHSC_00645

Subsystem: Glycerophospholipid metabolism